Lipopolysaccharide biosynthesis in an organism or community that the file does not name
Subsystem of bin2.mdl (vicru93/Community-scale-metabolic-modelling-in-AD), a genome-scale metabolic model of an organism or community that the file does not name. It holds 14 reactions and 4 genes.
The model file names no subsystems; reactions are grouped by the subsystem or pathway that their identifiers have in BiGG, VMH, KEGG or MetaCyc, so a group may be only a fragment of its pathway.

reaction | equation | compartment | EC | gene rule | PMID
D-glycero-beta-D-manno-heptose-7-phosphate aldose-ketose-isomerase | Sedoheptulose7-phosphate <-> D-Glycero-D-manno-heptose7-phosphate | cytosol | 5.3.1.28 | bin2.fa_assembly.RAST.CDS.178 and bin2.fa_assembly.RAST.CDS.178_mRNA | -
(R)-3-Hydroxytetradecanoly-[acyl-carrier-protein]:UDP-N-acetyl-glucosamine 3-O-(3-hydroxytetradecanoyl)transferase | UDP-N-acetylglucosamine + H+ + HMA -> UDP-3-O-(beta-hydroxymyristoyl)-N-acetylglucosamine + ACP | cytosol | 2.3.1.129 | bin2.fa_assembly.RAST.CDS.255_mRNA and bin2.fa_assembly.RAST.CDS.255 | -
UDP-3-O-[(3R)-3-hydroxymyristoyl]-N-acetylglucosamine amidohydrolase | H2O + UDP-3-O-(beta-hydroxymyristoyl)-N-acetylglucosamine -> Acetate + UDP-3-O-(beta-hydroxymyristoyl)-D-glucosamine | cytosol | 3.5.1.108 | - | -
(3R)-3-hydroxymyristoyl-[acyl-carrier protein]:UDP-3-O-[(3R)-3-hydroxymyristoyl]-alpha-D-glucosamine N-acetyltransferase | UDP-3-O-(beta-hydroxymyristoyl)-D-glucosamine + HMA -> UDP-2,3-bis(3-hydroxytetradecanoyl)glucosamine + ACP | cytosol | 2.3.1.191 | - | -
UDP-2,3-bis(3-hydroxytetradecanoyl)glucosamine:2,3-bis-(3-hydroxytetradecanoyl)-alpha-D-glucosaminyl-1-phosphate 2,3-bis(3-hydroxytetradecanoyl)-glucosaminyltransferase | UDP-2,3-bis(3-hydroxytetradecanoyl)glucosamine + Lipid X -> UDP + Lipid A disaccharide | cytosol | 2.4.1.182 | - | -
ATP:2,3,2',3'-tetrakis(3-hydroxytetradecanoyl)-D-glucosaminyl-beta-D-1,6-glucosaminyl-alpha-phosphate 4-O'-phosphotransferase | Lipid A disaccharide + ATP -> Lipid IV(A) + ADP + H+ | cytosol | 2.7.1.130 | - | -
CMP-3-deoxy-D-manno-oct-2-ulosonate:lipid IVA 3-deoxy-D-manno-oct-2-ulosonate transferase | CMP-KDO + Lipid IV(A) -> CMP + H+ + KDO-lipid IV(A) | cytosol | 2.4.99.12 | - | -
CMP-3-deoxy-D-manno-oct-2-ulosonate:(KDO)-lipid IVA 3-deoxy-D-manno-oct-2-ulosonate transferase | KDO-lipid IV(A) + CMP-KDO -> CMP + H+ + kdo2-lipid iva | cytosol | 2.4.99.13 | - | -
Endotoxin Synthesis (lauroyl transferase) | kdo2-lipid iva + Dodecanoyl-ACP -> Lauroyl-KDO2-lipid IV(A) + ACP | cytosol | 2.3.1.-, 2.3.1.241 | - | -
UDP-2,3-bis[(3R)-3-hydroxymyristoyl]-alpha-D-glucosamine 2,3-bis[(3R)-3-hydroxymyristoyl]-beta-D-glucosaminyl 1-phosphate phosphohydrolase | H2O + UDP-2,3-bis(3-hydroxytetradecanoyl)glucosamine -> 2 H+ + UMP + Lipid X | cytosol | 3.6.1.54 | - | -
D-glycero-alpha-D-manno-heptose 7-phosphate aldose-ketose-isomerase | Sedoheptulose7-phosphate <-> (5R)-5-[(1R)-1-hydroxy-2-(phosphonatooxy)ethyl]-alpha-D-lyxopyranose | cytosol | 5.3.1.28 | bin2.fa_assembly.RAST.CDS.178 and bin2.fa_assembly.RAST.CDS.178_mRNA | -
phosphoenolpyruvate:D-arabinose-5-phosphate C-(1-carboxyvinyl)transferase (phosphate-hydrolysing, 2-carboxy-2-oxoethyl-forming) | H2O + Phosphoenolpyruvate + D-Arabinose5-phosphate -> 3-Deoxy-D-manno-octulosonate8-phosphate + Phosphate | cytosol | 4.1.2.16, 2.5.1.55 | - | -
3-Deoxy-D-manno-octulosonate-8-phosphate 8-phosphohydrolase | H2O + 3-Deoxy-D-manno-octulosonate8-phosphate -> KDO + Phosphate | cytosol | 3.1.3.45 | - | -
CTP:3-deoxy-D-manno-octulosonate cytidylyltransferase | CTP + KDO -> CMP-KDO + PPi + H+ | cytosol | 2.7.7.38 | - | -